One subsystem of Bacillus cereus AH187 (F4810/72) (Tharos-ux/miscoto_tp), a genome-scale metabolic model of Bacillus cereus AH187: 18 reactions and 7 genes.

reaction | equation | compartment | EC | gene rule | PMID
alpha-amylase, extracellular (strch1 -> strch2) | 8 H2O + starch, structure 1 (1,6-{7[1,4-Glc], 4[1,4-Glc]}) => 8 D-glucose + starch, structure 2 (1,6-{2[1,4-Glc], [1,4-Glc]}) | extracellular | 3.2.1.1 | - | -
oligo-1,6-glucosidase (strch2 ->strch3), extracellular | H2O + starch, structure 2 (1,6-{2[1,4-Glc], [1,4-Glc]}) => D-glucose + Maltose | extracellular | 3.2.1.10 | - | -
alpha-amylase, extracellular (glygn2 -> glygn4) | 8 H2O + glycogen, structure 2 (glycogenin-1,6-{7[1,4-Glc], 4[1,4-Glc]}) => 8 D-glucose + glycogen, structure 4 (glycogenin-1,6-{2[1,4-Glc], [1,4-Glc]}) | extracellular | 3.2.1.1 | - | -
oligo-1,6-glucosidase (glygn4 -> glygn5), extracellular | H2O + glycogen, structure 4 (glycogenin-1,6-{2[1,4-Glc], [1,4-Glc]}) => D-glucose + glycogen, structure 5 (glycogenin-2[1,4-Glc]) | extracellular | 3.2.1.10 | - | -
glucoamylase, extracellular (glygn5 -> malt) | H2O + glycogen, structure 5 (glycogenin-2[1,4-Glc]) => Tyr-194 of apo-glycogenin protein (primer for glycogen synthesis) + Maltose | extracellular | 3.2.1.3 | - | -
Maltodextrin glucosidase (dextrin) | 5 H2O + Dextrin => 6 D-glucose | cytosol | 3.2.1.20 | 6666666.58844.peg.4304 | -
Isomaltose 6-alpha-D-glucanohydrolase | H2O + Isomaltose, Brachiose => 2 D-glucose | cytosol | 3.2.1.10 | 6666666.58844.peg.4304 | -
Maltodextrin glucosidase (maltoheptaose) | H2O + maltoheptaose => D-glucose + Maltohexaose | cytosol | 3.2.1.1 | 6666666.58844.peg.4304 | -
Maltodextrin glucosidase (maltohexaose) | H2O + Maltohexaose => D-glucose + maltopentaose | cytosol | 3.2.1.1 | 6666666.58844.peg.4304 | -
Maltodextrin glucosidase (maltopentaose) | H2O + maltopentaose => D-glucose + Maltotetraose | cytosol | 3.2.1.1 | 6666666.58844.peg.4304 | -
Maltodextrin glucosidase (maltotetraose) | H2O + Maltotetraose => D-glucose + maltotriose | cytosol | 3.2.1.1 | 6666666.58844.peg.4304 | -
Maltodextrin glucosidase (maltotriose) | H2O + maltotriose => D-glucose + Maltose | cytosol | 3.2.1.20 | 6666666.58844.peg.4304 | -
alpha-glucosidase | H2O + Maltose => 2 D-glucose | cytosol | 3.2.1.20 | 6666666.58844.peg.4304 or 6666666.58844.peg.716 | -
maltose O-acetyltransferase | Acetyl-CoA + Maltose <=> CoA + Acetyl-maltose | cytosol | 2.3.1.79 | 6666666.58844.peg.3551 | -
trehalose-6-phosphate hydrolase | H2O + alpha,alpha-Trehalose 6-phosphate => D-Glucose 6-phosphate + D-glucose | cytosol | 3.2.1.93 | 6666666.58844.peg.988 | -
Glucose-1-phosphate cytidylyltransferase (EC 2.7.7.33) | H+ + CTP + D-Glucose 1-phosphate <=> Diphosphate + CDPglucose | cytosol | 2.7.7.33 | 6666666.58844.peg.3571 | -
Glycogen phosphorylase | H+ + phosphate + Glycogen <=> D-Glucose 1-phosphate + glycogen(n-1) | cytosol | 2.4.1.1 | 6666666.58844.peg.5158 | -
Glycogen synthase ADPGlc | glycogen(n-1) + ADP alpha-D-glucoside(2-) <=> ADP + Glycogen | cytosol | 2.4.1.21 | 6666666.58844.peg.5159 | -

Genes: 6666666.58844.peg.4304, 6666666.58844.peg.3571, 6666666.58844.peg.5158, 6666666.58844.peg.5159, 6666666.58844.peg.716, 6666666.58844.peg.3551, 6666666.58844.peg.988

Subsystem: Starch and sucrose metabolism